One subsystem of AGORA2 Staphylococcus aureus subsp aureus CIG1233, a genome-scale metabolic model of Staphylococcus aureus subsp aureus CIG1233, version 2.01: 10 reactions and 8 genes.

reaction | equation | compartment | EC | gene rule | PMID
NAD Kinase | ATP + Nicotinamide adenine dinucleotide => ADP + proton + Nicotinamide adenine dinucleotide phosphate | cytosol | 2.7.1.23 | DH53_RS11630 | -
NAD kinase (dTTP) | dTTP + Nicotinamide adenine dinucleotide => dTDP + proton + Nicotinamide adenine dinucleotide phosphate | cytosol | 2.7.1.23 | DH53_RS11630 | -
Purine-Nucleoside Phosphorylase | hydrogenphosphate + N-Ribosylnicotinamide <=> proton + Nicotinamide + alpha-D-Ribose 1-phosphate | cytosol | 2.4.2.-, 2.4.2.1 | DH53_RS07430 or DH53_RS18380 | -
nicotinamidase | Water + Nicotinamide => Nicotinate + Ammonium | cytosol | 3.5.1.19 | DH53_RS17505 | -
NAPRTase | proton + Nicotinate + 5-Phospho-alpha-D-ribose 1-diphosphate => Nicotinate D-ribonucleotide + Diphosphate | cytosol | 2.4.2.11 | DH53_RS17475 | -
Nicotinate-Nucleotide Adenylyltransferase | ATP + proton + Nicotinate D-ribonucleotide => Deamino-NAD+ + Diphosphate | cytosol | 2.7.7.1, 2.7.7.18 | 931447.3.2220_4.peg | -
NAD synthase (nh3) | ATP + Deamino-NAD+ + Ammonium => AMP + proton + Nicotinamide adenine dinucleotide + Diphosphate | cytosol | 6.3.1.5, 6.3.5.1 | 931447.3.2624.peg | -
Nicotinate-nucleotide dimethylbenzimidazole phosphoribosyltransferase | 5,6-Dimethylbenzimidazole + Nicotinate D-ribonucleotide => N1-(5-Phospho-alpha-D-ribosyl)-5,6-dimethylbenzimidazole + proton + Nicotinate | cytosol | 2.4.2.21 | - | -
nucleotide phosphatase | proton + Nicotinate + alpha-D-Ribose 1-phosphate <=> Nicotinate D-ribonucleoside + hydrogenphosphate | cytosol | 2.4.2.1 | DH53_RS18380 or DH53_RS07430 | -
Nicotinate D-Ribonucleotide Phosphohydrolase | Water + Nicotinate D-ribonucleotide => Nicotinate D-ribonucleoside + hydrogenphosphate | cytosol | 3.1.3.-, 3.1.3.5 | DH53_RS06675 | -

Genes: DH53_RS11630, 931447.3.2624.peg, DH53_RS17475, DH53_RS17505, 931447.3.2220_4.peg, DH53_RS18380, DH53_RS07430, DH53_RS06675

Subsystem: NAD metabolism